One subsystem of AGORA2 Escherichia coli MS 116 1, a genome-scale metabolic model of Escherichia coli MS 116 1, version 2.01: 9 reactions and 10 genes.

reaction | equation | compartment | EC | gene rule | PMID
(S)-3-Hydroxybutanoyl-coa[c] 3-epimerase | (S)-3-hydroxybutanoyl-CoA(4-) <-> (R)-3-hydroxybutanoyl-CoA(4-) | cytosol | 5.1.2.3 | (HMPREF9541_RS06425 or HMPREF9541_RS13730) or (HMPREF9541_RS06425 or HMPREF9541_RS13730) | -
Acetyl-CoA:acetoacetyl-CoA transferase, reversible | Acetoacetyl-CoA + Acetate <-> Acetoacetate + Acetyl-CoA | cytosol | 2.8.3.8 | (HMPREF9541_RS02855 or HMPREF9541_RS12100) and (HMPREF9541_RS02855 or HMPREF9541_RS12095) | -
(R)-3-Hydroxybutanoate:NAD+ oxidoreductase | (R)-3-hydroxybutyrate + NAD+ <-> Acetoacetate + H+ + NADH | cytosol | 1.1.1.30 | HMPREF9541_RS19695 | -
Acetyl-CoA:butyrate-CoA transferase, reversible | Acetate + Butanoyl-CoA <-> Acetyl-CoA + Butyrate | cytosol | 2.8.3.8 | (HMPREF9541_RS02855 or HMPREF9541_RS12095) and (HMPREF9541_RS02855 or HMPREF9541_RS12100) | -
glutaryl-CoA dehydrogenase | FAD + glutaryl-CoA(5-) + H+ -> crotonoyl-CoA(4-) + CO2 + FADH2 | cytosol | 1.3.8.6 | - | -
acyl-CoA dehydrogenase (butanoyl-CoA) | crotonoyl-CoA(4-) + H+ + NADH <-> Butanoyl-CoA + NAD+ | cytosol | 1.3.8.1 | HMPREF9541_RS18445 | -
malate decarboxylating oxidoreductase (decarboxylating) | D-Malate + NAD+ -> CO2 + NADH + Pyruvate | cytosol | 1.1.1.83 | HMPREF9541_RS02335 and HMPREF9541_RS02335 | -
succinate-semialdehyde dehydrogenase (NAD), reversible | H2O + NAD+ + Succinic semialdehyde <-> 2 H+ + NADH + Succinate | cytosol | 1.2.1.16, 1.2.1.24 | HMPREF9541_RS03990 | -
succinate-semialdehyde dehydrogenase (NADP), reversible | H2O + NADP+ + Succinic semialdehyde <-> 2 H+ + NADPH + Succinate | cytosol | 1.2.1.16 | HMPREF9541_RS11590 | -

Genes: HMPREF9541_RS06425, HMPREF9541_RS13730, HMPREF9541_RS02855, HMPREF9541_RS12100, HMPREF9541_RS12095, HMPREF9541_RS18445, HMPREF9541_RS19695, HMPREF9541_RS02335, HMPREF9541_RS03990, HMPREF9541_RS11590

Subsystem: Butanoate metabolism